Urea cycle in Streptococcus intermedius JTH08
Subsystem of AGORA 1.03 Streptococcus intermedius JTH08, a genome-scale metabolic model of Streptococcus intermedius JTH08. It holds 4 reactions and 3 genes.

reaction | equation | compartment | EC | gene rule | PMID
ACGS: N-acetylglutamate synthase | Acetyl-CoA + L-glutamate(1-) -> N-acetyl-L-glutamate(2-) + CoA + H+ | cytosol | 2.3.1.1 | 591365.3.peg.115 | -
G5SADs: L-Glutamate 5-Semialdehyde Dehydratase (Spontaneous) | L-Glutamate 5-semialdehyde -> 1-Pyrroline-5-carboxylate + H2O + H+ | cytosol | - | unknown gene | -
OCBT: ornithine carbamoyltransferase | Carbamoyl phosphate + Ornithine <-> L-citrulline + H+ + phosphate | cytosol | 2.1.3.3 | g.27005.CDS.976 | -
ORNDC: Ornithine Decarboxylase | H+ + Ornithine -> CO2 + Putrescine | cytosol | 4.1.1.17 | g.27005.CDS.1236 | -